SRR22360830_bin.16 (ParkinsonLab/Chicken_microbiome): UMP biosynthesis II
Organism: an organism or community that the file does not name
4 reactions and 3 genes.

1. Orotidine-5'-phosphate:diphosphate phospho-alpha-D-ribosyl-transferase, EC 2.4.2.10
   PRPP + Orotate -> PPi + H+ + Orotidylic acid  (cytosol)
   Genes: k141_62406_1779_1117

2. orotidine-5'-phosphate carboxy-lyase (UMP-forming), EC 4.1.1.23
   H+ + Orotidylic acid -> UMP + CO2  (cytosol)
   Genes: k141_19432_1971_1081

3. (S)-Dihydroorotate amidohydrolase, EC 3.5.2.3
   H2O + S-Dihydroorotate <-> H+ + N-Carbamoyl-L-aspartate  (cytosol)
   Genes: k141_19432_3300_2032

4. 5-fluorouridine monophosphate:diphosphate phospho-alpha-D-ribosyl-transferase, EC 2.4.2.10
   PRPP + 5-FU -> PPi + 5-Fluorouridine monophosphate  (cytosol)
   Genes: k141_62406_1779_1117

Genes: k141_19432_1971_1081, k141_62406_1779_1117, k141_19432_3300_2032